Vitamin B6 metabolism in Staphylococcus epidermidis NIHLM061
Subsystem of AGORA2 Staphylococcus epidermidis NIHLM061, a genome-scale metabolic model of Staphylococcus epidermidis NIHLM061, version 2.01. It holds 4 reactions and 6 genes.

1. 4-Hydroxy-L-threonine synthase, EC 4.2.3.1
   H2O + O-Phospho-4-hydroxy-L-threonine → 4-Hydroxy-L-threonine + phosphate  (cytosol)
   Genes: HMPREF9990_RS07990

2. Erythronate 4-phosphate (4per) dehydrogenase, EC 1.1.1.290
   4-Phospho-D-erythronate + NAD+ ⇌ H+ + NADH + 2-Oxo-3-hydroxy-4-phosphobutanoate  (cytosol)
   Genes: 979204.3.25_4.peg or 979204.3.419_4.peg

3. Pyridoxine biosynthesis glutamine amidotransferase, EC 2.4.2.-
   Glyceraldehyde 3-phosphate + L-glutamine + D-ribulose 5-phosphate(2-) → L-glutamate + 3 H2O + H+ + phosphate + Pyridoxal 5-phosphate  (cytosol)
   Genes: HMPREF9990_RS04345 or HMPREF9990_RS04340

4. Pyridoxal Kinase, EC 2.7.1.35
   ATP + Pyridoxal → ADP + H+ + Pyridoxal 5-phosphate  (cytosol)
   Genes: 979204.3.1480_12.peg

Genes: HMPREF9990_RS07990, 979204.3.25_4.peg, 979204.3.419_4.peg, HMPREF9990_RS04345, HMPREF9990_RS04340, 979204.3.1480_12.peg